One subsystem of Andres (Talon-Jost/SynCom), a genome-scale metabolic model of an organism or community that the file does not name: 4 reactions and 2 genes.

1. Uroporphyrinogen-III carboxy-lyase, EC 4.1.1.37
   4 H+ + UroporphyrinogenIII => 4 CO2 + CoproporphyrinogenIII  (cytosol)
   Genes: gnl_DSMZ_unitig_0_quiver_consensus_539627_540691

2. Coproporphyrinogen:oxygen oxidoreductase(decarboxylating), EC 1.3.3.3
   2 H+ + O2 + CoproporphyrinogenIII => 2 H2O + 2 CO2 + ProtoporphyrinogenIX  (cytosol)
   Genes: gnl_DSMZ_unitig_0_quiver_consensus_46547_47443

3. coproporphyrinogen oxidase, EC 1.3.3.3
   2 H+ + 2 O2 + CoproporphyrinogenIII => 2 CO2 + 2 H2O2 + ProtoporphyrinogenIX  (cytosol)
   Genes: gnl_DSMZ_unitig_0_quiver_consensus_46547_47443

4. Uroporphyrinogen I carboxy-lyase, EC 4.1.1.37
   4 H+ + UroporphyrinogenI => 4 CO2 + CoproporphyrinogenI  (cytosol)
   Genes: gnl_DSMZ_unitig_0_quiver_consensus_539627_540691

Subsystem: heme b biosynthesis V (aerobic)